Generated by homology with MetaCyc database (JunGeng/Microbiota-D3): lipoate salvage II
Organism: an organism or community that the file does not name
3 reactions and 2 genes.

1. lipoate adenylyl transferase;lipoate-ATP adenylate transferase;lipoate-protein ligase
   ATP + (R)-lipoate + H+ -> (lipoyl)adenylate + diphosphate  (system)
   Genes: WP_011374636.1

2. lipoatemdashprotein ligase
   Gcv-H + (lipoyl)adenylate -> AMP + PROTEIN-LIPOYLLYSINE + 2 H+  (system)
   Genes: WP_011374636.1

3. lipoyl-[GcvH]:protein N-lipoyltamidoransferase, EC 2.3.1.200
   3-methylcrotonoyl-CoA-carboxylase-lysine + PROTEIN-LIPOYLLYSINE <-> Gcv-H + Lipoyl-Protein-N6-lipoyllysine  (system)
   Genes: WP_076632407.1